Organism: Homo sapiens
Category: Metabolic

## Description
A triglyceride (TG, triacylglycerol, TAG, or triacylglyceride) is an ester derived from glycerol and three fatty acids. Triglycerides are the main constituents of body fat in humans and other animals, as well as vegetable fat. They are also present in the blood to enable the bidirectional transference of adipose fat and blood glucose from the liver, and are a major component of human skin oils. (Wikipedia) De novo biosynthesis of triglycerides is also known as the phosphatidic acid pathway, and it is mainly associated with the liver and adipose tissue. All membrane-localized enzymes are coloured dark green in the image. First, dihydroxyacetone phosphate (or glycerone phosphate) from glycolysis is used by the cytosolic enzyme glycerol-3-phosphate dehydrogenase [NAD(+)] to synthesize sn-glycerol 3-phosphate. Second, the mitochondrial outer membrane enzyme glycerol-3-phosphate acyltransferase esterifies an acyl-group to the sn-1 position of sn-glycerol 3-phosphate to form 1-acyl-sn-glycerol 3-phosphate (lysophosphatidic acid or LPA). The next three steps are localized to the endoplasmic reticulum membrane. The enzyme 1-acyl-sn-glycerol-3-phosphate acyltransferase converts LPA into phosphatidic acid (1,2-diacyl-sn-glycerol 3-phosphate) by esterifying an acyl-group to the sn-2 position of the glycerol backbone. Next, magnesium-dependent phosphatidate phosphatase catalyzes the conversion of phosphatidic acid into diacylglycerol. Last, the enzyme diacylglycerol O-acyltransferase synthesizes triacylglycerol from diacylglycerol and a fatty acyl-CoA.

## Proteins
Glycerol-3-phosphate acyltransferase 1, mitochondrial (GPAM, Q9HCL2); Glycerol-3-phosphate dehydrogenase [NAD(+)], cytoplasmic (GPD1, P21695); 1-acyl-sn-glycerol-3-phosphate acyltransferase alpha (AGPAT1, Q99943); Diacylglycerol O-acyltransferase 1 (DGAT1, O75907); Phosphatidate phosphatase LPIN1 (LPIN1, Q14693)

## Metabolites
Clupanodonoyl-CoA; Coenzyme A; DG(18:2(9Z,12Z)/18:1(11Z)/0:0); Dihydroxyacetone phosphate; Glycerol 3-phosphate; Hydrogen Ion; LPA(18:2(9Z,12Z)/0:0); Linoleoyl-CoA; NAD; NADH; PA(18:2(9Z,12Z)/18:1(11Z)); Phosphate; TG(18:2(9Z,12Z)/18:1(11Z)/22:5(7Z,10Z,13Z,16Z,19Z)); Water; cis-Vaccenoyl-CoA

## Reactions and transport
1. NADH + Dihydroxyacetone phosphate + Hydrogen Ion => NAD + Glycerol 3-phosphate; catalysed by Glycerol-3-phosphate dehydrogenase [NAD(+)], cytoplasmic (GPD1)
2. Linoleoyl-CoA + Glycerol 3-phosphate => Coenzyme A + LPA(18:2(9Z,12Z)/0:0); catalysed by Glycerol-3-phosphate acyltransferase 1, mitochondrial (GPAM)
3. LPA(18:2(9Z,12Z)/0:0) + cis-Vaccenoyl-CoA => Coenzyme A + PA(18:2(9Z,12Z)/18:1(11Z)); catalysed by 1-acyl-sn-glycerol-3-phosphate acyltransferase alpha (AGPAT1)
4. Water + PA(18:2(9Z,12Z)/18:1(11Z)) => DG(18:2(9Z,12Z)/18:1(11Z)/0:0) + Phosphate; catalysed by Phosphatidate phosphatase LPIN1 (LPIN1)
5. Clupanodonoyl-CoA + DG(18:2(9Z,12Z)/18:1(11Z)/0:0) => Coenzyme A + TG(18:2(9Z,12Z)/18:1(11Z)/22:5(7Z,10Z,13Z,16Z,19Z)); catalysed by Diacylglycerol O-acyltransferase 1 (DGAT1)

## Linked pathways
Glycolysis via Dihydroxyacetone phosphate

## References
PMID 18238778, PMID 21873652, PMID 16214399, PMID 8944226, PMID 24549054, PMID 7772607, PMID 14702039, PMID 17974005

Pathway: De Novo Triacylglycerol Biosynthesis TG(18:2(9Z,12Z)/18:1(11Z)/22:5(7Z,10Z,13Z,16Z,19Z)) (SMP0024234, PW025109)